Valine, leucine and isoleucine biosynthesis in Acinetobacter baumannii strain 470.1865
Subsystem of iCN718 strain model 470.1865, a genome-scale metabolic model of Acinetobacter baumannii strain 470.1865. It holds 14 reactions and 15 genes.

reaction | equation | compartment | EC | gene rule | PMID
LEUTA: Leucine transaminase | 2-Oxoglutarate + L-Leucine <=> 4-Methyl-2-oxopentanoate + L-Glutamate | cytosol | 2.6.1.42, 2.6.1.6, 2.6.1.67 | ABAYE0577 | -
ILETA: Isoleucine transaminase | 2-Oxoglutarate + L-Isoleucine <=> (S)-3-Methyl-2-oxopentanoate + L-Glutamate | cytosol | 2.6.1.42 | ABAYE0577 | -
KARA1: Ketol-acid reductoisomerase (2,3-dihydroxy-3-methylbutanoate) | (S)-2-Acetolactate + H+ + NADPH => (R)-2,3-Dihydroxy-3-methylbutanoate + NADP+ | cytosol | 1.1.1.383, 1.1.1.86 | ABAYE3238 | -
DHAD1: Dihydroxy-acid dehydratase (2,3-dihydroxy-3-methylbutanoate) | (R)-2,3-Dihydroxy-3-methylbutanoate => 3-Methyl-2-oxobutanoate + H2O | cytosol | 4.2.1.9 | ABAYE0023 or ABAYE1724 or ABAYE1781 | -
IPPS: 2-isopropylmalate synthase | 3-Methyl-2-oxobutanoate + Acetyl-CoA + H2O <=> 3-Carboxy-3-hydroxy-4-methylpentanoate + CoA + H+ | cytosol | 2.3.3.13 | ABAYE3292 | -
IP3DH | 3-Carboxy-3-hydroxy-4-methylpentanoate <=> 3-Carboxy-2-hydroxy-4-methylpentanoate + H2O | cytosol | - | ABAYE3359 and ABAYE3360 | -
IPMD: 3-isopropylmalate dehydrogenase | 3-Carboxy-2-hydroxy-4-methylpentanoate + NAD+ => 3-Carboxy-4-methyl-2-oxopentanoate + H+ + NADH | cytosol | 1.1.1.85 | ABAYE3357 | -
OMCDC: 2-Oxo-4-methyl-3-carboxypentanoate decarboxylation | 3-Carboxy-4-methyl-2-oxopentanoate + H+ => 4-Methyl-2-oxopentanoate + CO2 | cytosol | 1.1.1.85 | - | -
ACHBS: 2-aceto-2-hydroxybutanoate synthase | 2-Oxobutanoate + H+ + Pyruvate => (S)-2-Aceto-2-hydroxybutanoate + CO2 | cytosol | 2.2.1.6 | ABAYE2836 or (ABAYE3239 and ABAYE3240) | -
KARA2: Ketol-acid reductoisomerase (2-Acetolactate) | (S)-2-Aceto-2-hydroxybutanoate + H+ + NADPH => (R)-2,3-Dihydroxy-3-methylpentanoate + NADP+ | cytosol | 1.1.1.86 | ABAYE3238 | -
DHAD2: Dihydroxy-acid dehydratase (2,3-dihydroxy-3-methylpentanoate) | (R)-2,3-Dihydroxy-3-methylpentanoate => (S)-3-Methyl-2-oxopentanoate + H2O | cytosol | 4.2.1.9 | ABAYE0023 or ABAYE1724 or ABAYE1781 | -
LEUTRS: Leucyl-tRNA synthetase | ATP C10H12N5O13P3 + L-Leucine + TRNA(Leu) => AMP C10H12N5O7P + L-Leucyl-tRNA(Leu) + Diphosphate | cytosol | 6.1.1.4 | ABAYE3244 | -
VALTRS: Valyl-tRNA synthetase | ATP C10H12N5O13P3 + TRNA(Val) + L-Valine => AMP C10H12N5O7P + Diphosphate + L-Valyl-tRNA(Val) | cytosol | 6.1.1.9 | ABAYE0740 | -
ILETRS: Isoleucyl-tRNA synthetase | ATP C10H12N5O13P3 + L-Isoleucine + TRNA(Ile) => AMP C10H12N5O7P + L-Isoleucyl-tRNA(Ile) + Diphosphate | cytosol | 6.1.1.5 | ABAYE3852 | -

Genes: ABAYE3292, ABAYE0577, ABAYE3238, ABAYE0023, ABAYE1724, ABAYE1781, ABAYE2836, ABAYE3239, ABAYE3240, ABAYE3357, ABAYE3244, ABAYE0740, ABAYE3852, ABAYE3359, ABAYE3360